Glycerolipid metabolism in Burkholderia multivorans
Subsystem of 87883.148 (emmamglass/ProbioticsAndWomensHealth), a genome-scale metabolic model of Burkholderia multivorans. It holds 9 reactions and 20 genes.
The model file names no subsystems; reactions are grouped by the subsystem or pathway that their identifiers have in BiGG, VMH, KEGG or MetaCyc, so a group may be only a fragment of its pathway.
Identifiers like noa:BKM31_25620 are KEGG genes, often of other species, which seem to stand in for this genome's matching genes.

- Triglyceride + CoA ⇌ 1,2-Diacyl-sn-glycerol + Acyl-CoA in the cytosol. Acyl-Coa:1,2-Diacyl-Sn-Glycerol O-Acyltransferase (EC 2.3.1.20), encoded by noa:BKM31_25620.
- H2O + 1,2-Diacyl-sn-glycerol ⇌ Carboxylic acid + H+ + Glyceride in the cytosol. Diacylglycerol Acylhydrolase (EC 3.1.1.3, 3.1.1.79), encoded by kak:Kalk_16465 or ndk:I601_2059 or bmul:NP80_3907.
- Glyceride + H2O ⇌ Carboxylic acid + H+ + Glycerol in the cytosol. Monoacylglycerol Acylhydrolase (EC 3.1.1.23, 3.1.1.79), encoded by bpyr:ABD05_10900.
- Glycerol + ATP ⇌ ADP + H+ + Glycerol-3-phosphate in the cytosol. ATP:glycerol 3-phosphotransferase (EC 2.7.1.30), encoded by bmk:DM80_2241.
- ATP + 1,2-Diacyl-sn-glycerol ⇌ ADP + H+ + 1,2-diacyl-sn-glycerol 3-phosphate in the cytosol. ATP:1,2-diacylglycerol 3-phosphotransferase (EC 2.7.1.107), encoded by bcn:Bcen_1660 or bmk:DM80_2692.
- UDP-glucose + 1,2-Diacyl-sn-glycerol ⇌ Glcbeta1->3acyl2Gro + UDP in the cytosol. UDPglucose:1,2-diacylglycerol 3-D-glucosyltransferase (EC 2.4.1.157, 2.4.1.336), encoded by mbf:BHV42_03375.
- D-Glyceraldehyde + H2O + NAD → NADH + 2 H+ + Glycerate in the cytosol. D-Glyceraldehyde:Nad+ Oxidoreductase (EC 1.2.1.3), encoded by bch:Bcen2424_5270 or bmul:NP80_3734 or sld:T261_0279 or bmul:NP80_2564 or bmj:BMULJ_01737 or bcai:K788_0005291 or cnc:CNE_BB1p05400 or bxe:Bxe_A0172 or bmul:NP80_5283 or bmul:NP80_5221.
- H2O + Triglyceride ⇌ 1,2-Diacyl-sn-glycerol + H+ + Fatty acid in the cytosol. Triacylglycerol acylhydrolase (EC 3.1.1.3), encoded by kak:Kalk_16465 or ndk:I601_2059 or bmul:NP80_3907.
- Glycerone + ATP ⇌ ADP + H+ + Glycerone-phosphate in the cytosol. ATP:glycerone phosphotransferase (EC 2.7.1.29), encoded by bmu:Bmul_6137.